EMBL GEMs Lactobacillus paracasei subsp paracasei JCM 8130: Folate biosynthesis
Organism: Lactobacillus paracasei subsp paracasei JCM 8130
3 reactions.
The model file names no subsystems; reactions are grouped by the subsystem or pathway that their identifiers have in BiGG, VMH, KEGG or MetaCyc, so a group may be only a fragment of its pathway.

1. Dihydroneopterin aldolase
   Dihydroneopterin → Glycolaldehyde + 2 Amino 4 hydroxy 6 hydroxymethyl 7 8 dihydropteridine  (cytosol)

2. Dihydropteroate synthase
   4-Aminobenzoate + 2 Amino 4 hydroxy 6 hydroxymethyl 7 8 dihydropteridine → Dihydropteroate + H2O  (cytosol)

3. PABB, EC 2.6.1.85
   Chorismate + Ammonium → 4-amino-4-deoxychorismate + H2O  (cytosol)